Path2Models BMID000000140208: Streptomycin biosynthesis
Organism: Yersinia pseudotuberculosis serotype O:3 (strain YPIII)
6 reactions and 6 genes.
The model assigns no subsystems; reactions are grouped by the KEGG pathway of their KEGG reaction, so a group may be only a fragment of its pathway. Arrows are two-way because the pipeline did not curate directions.

- H(+) + beta-D-glucose 6-phosphate(2-) + ADP <-> ATP + D-glucopyranose in the intracellular. ATP:D-glucose 6-phosphotransferase (EC 2.7.1.1, 2.7.1.2), encoded by YPK_1444.
- H2O + 1D-myo-inositol 3-phosphate(2-) <-> myo-inositol + phosphate in the intracellular. 1D-myo-Inositol 3-phosphate phosphohydrolase (EC 3.1.3.25), encoded by YPK_1273.
- H(+) + NADH(2-) + 2,4,6/3,5-pentahydroxycyclohexanone <-> myo-inositol + NAD(+) in the intracellular. myo-Inositol:NAD+ 2-oxidoreductase (EC 1.1.1.18), encoded by YPK_3046.
- H2O + dTDP-4-dehydro-6-deoxy-alpha-D-glucose <-> dTDP-alpha-D-glucose in the intracellular. dTDPglucose 4,6-hydro-lyase (EC 4.2.1.46), encoded by YPK_4029.
- H(+) + diphosphate(3-) + dTDP-alpha-D-glucose <-> H(+) + dTTP(3-) + alpha-D-glucose 1-phosphate(2-) in the intracellular. dTTP:alpha-D-glucose-1-phosphate thymidylyltransferase (EC 2.7.7.24, 2.7.7.33), encoded by YPK_4028.
- beta-D-glucose 6-phosphate(2-) <-> alpha-D-glucose 1-phosphate(2-) in the intracellular. alpha-D-Glucose 1-phosphate 1,6-phosphomutase (EC 5.4.2.2, 5.4.2.5), encoded by YPK_1152.

Genes: YPK_1444, YPK_1273, YPK_4029, YPK_4028, YPK_1152, YPK_3046